One subsystem of AGORA2 Helicobacter pylori GAM254Ai, a genome-scale metabolic model of Helicobacter pylori GAM254Ai, version 2.01: 8 reactions and 7 genes.
Reactions are grouped by the subsystem they have in other AGORA2 strains.

reaction | equation | compartment | EC | gene rule | PMID
8-amino-7-oxononanoate synthase | L-alanine + H+ + Pimeloyl-CoA ⇌ 8-Amino-7-oxononanoate + CO2 + CoA | cytoplasm | 2.3.1.47 | - | -
adenosylmethionine-8-amino-7-oxononanoate transaminase | 8-Amino-7-oxononanoate + S-Adenosyl-L-methionine ⇌ S-Adenosyl-4-methylthio-2-oxobutanoate + 7,8-Diaminononanoate | cytoplasm | 2.6.1.62 | 1159043.3.807.peg | -
dethiobiotin synthase | ATP + CO2 + 7,8-Diaminononanoate → ADP + Dethiobiotin + 3 H+ + phosphate | cytoplasm | 6.3.3.3 | 1159043.3.1133.peg | -
Biotin synthase | S-Adenosyl-L-methionine + Dethiobiotin + Sulfur → Biotin + 5-Deoxyadenosine + H+ + L-methionine | cytoplasm | 2.8.1.6 | 1159043.3.1244.peg | -
Biotin sulfoxide reductase | d-biotin d-sulfoxide + H+ + NADH → Biotin + H2O + NAD+ | cytoplasm | 1.-.-.- | HMPREF1415_RS09945 | -
Biotin sulfoxide reductase | d-biotin d-sulfoxide + H+ + NADPH → Biotin + H2O + NADP+ | cytoplasm | 1.-.-.- | HMPREF1415_RS09945 | -
biotin-carboxyl-carrier-protein:carbon-dioxide ligase (ADP-forming) | Holocarboxylase (biotin covalent bound to Lys residue of apoC) + ATP + Bicarbonate → ADP + Carboxybiotin-carboxyl-carrier protein + H+ + phosphate | cytoplasm | - | unknown gene and HMPREF1415_RS07520 and HMPREF1415_RS07515 and unknown gene | -
Malonyl-CoA methyltransferase BioC | S-Adenosyl-L-methionine + Malonyl-CoA → S-Adenosyl-L-homocysteine + Malonyl-CoA methyl ester | cytoplasm | 2.1.1.197 | 1159043.3.1581_2.peg | -

Genes: 1159043.3.807.peg, HMPREF1415_RS09945, HMPREF1415_RS07520, HMPREF1415_RS07515, 1159043.3.1244.peg, 1159043.3.1133.peg, 1159043.3.1581_2.peg

Subsystem: Biotin metabolism